# Amino sugar and nucleotide sugar metabolism - Paenibacillus mucilaginosus K02
KEGG pathway pmw00520
Organism: Paenibacillus mucilaginosus K02 (Prokaryotes > Bacteria > Bacilli > Paenibacillus)
The steps and any description are KEGG's general ones. This genome's genes are matched to them by orthology.
Class: Metabolism > Glycan biosynthesis and metabolism

## UDP-MurNAc biosynthesis, Fru-6P => UDP-MurNAc (module M00995, complete in this genome)
(1) D-Fructose 6-phosphate => D-Glucosamine 6-phosphate. L-Glutamine + D-Fructose 6-phosphate <=> L-Glutamate + D-Glucosamine 6-phosphate (R00768, EC 2.6.1.16). Catalysed by glutamine---fructose-6-phosphate transaminase (isomerizing): B2K_35395.
(2) D-Glucosamine 6-phosphate <=> alpha-D-Glucosamine 1-phosphate. alpha-D-Glucosamine 1-phosphate <=> D-Glucosamine 6-phosphate (R02060, EC 5.4.2.10). Catalysed by phosphoglucosamine mutase: glmM (B2K_35400).
(3) alpha-D-Glucosamine 1-phosphate => N-Acetyl-alpha-D-glucosamine 1-phosphate. Acetyl-CoA + alpha-D-Glucosamine 1-phosphate <=> CoA + N-Acetyl-alpha-D-glucosamine 1-phosphate (R05332, EC 2.3.1.157). Catalysed by bifunctional UDP-N-acetylglucosamine pyrophosphorylase / glucosamine-1-phosphate N-acetyltransferase: glmU (B2K_36030).
(4) N-Acetyl-alpha-D-glucosamine 1-phosphate => UDP-N-acetyl-alpha-D-glucosamine. UTP + N-Acetyl-alpha-D-glucosamine 1-phosphate <=> Diphosphate + UDP-N-acetyl-alpha-D-glucosamine (R00416, EC 2.7.7.23). Catalysed by UDP-N-acetylglucosamine/UDP-N-acetylgalactosamine diphosphorylase: B2K_33455; bifunctional UDP-N-acetylglucosamine pyrophosphorylase / glucosamine-1-phosphate N-acetyltransferase: glmU.
(5) UDP-N-acetyl-alpha-D-glucosamine => UDP-N-acetyl-3-(1-carboxyvinyl)-D-glucosamine. Phosphoenolpyruvate + UDP-N-acetyl-alpha-D-glucosamine <=> UDP-N-acetyl-3-(1-carboxyvinyl)-D-glucosamine + Orthophosphate (R00660, EC 2.5.1.7). Catalysed by UDP-N-acetylglucosamine 1-carboxyvinyltransferase: B2K_00335, B2K_14305, B2K_28045, B2K_40495.
(6) UDP-N-acetyl-3-(1-carboxyvinyl)-D-glucosamine => UDP-N-acetylmuramate. UDP-N-acetylmuramate + NAD+ <=> UDP-N-acetyl-3-(1-carboxyvinyl)-D-glucosamine + NADH + H+ (R03191, EC 1.3.1.98). Catalysed by UDP-N-acetylmuramate dehydrogenase: B2K_28050. Alternatively: UDP-N-acetylmuramate + NADP+ <=> UDP-N-acetyl-3-(1-carboxyvinyl)-D-glucosamine + NADPH + H+ (R03192, EC 1.3.1.98). Catalysed by UDP-N-acetylmuramate dehydrogenase: B2K_28050.

## UDP-Glc biosynthesis, Glc => UDP-Glc (module M00549, complete in this genome)
(1) alpha-D-Glucose => alpha-D-Glucose 6-phosphate. ATP + alpha-D-Glucose <=> ADP + alpha-D-Glucose 6-phosphate (R01786, EC 2.7.1.2). Catalysed by glucokinase: B2K_09240, B2K_29685, B2K_00960.
(2) alpha-D-Glucose 6-phosphate <=> D-Glucose 1-phosphate. D-Glucose 1-phosphate <=> alpha-D-Glucose 6-phosphate (R00959, EC 5.4.2.2). Catalysed by phosphoglucomutase: B2K_00385.
(3) D-Glucose 1-phosphate <=> UDP-glucose. UTP + D-Glucose 1-phosphate <=> Diphosphate + UDP-glucose (R00289, EC 2.7.7.9). Catalysed by UTP--glucose-1-phosphate uridylyltransferase: B2K_04250, B2K_27215, B2K_32120, B2K_32175.

## GDP-D-Rha4N biosynthesis, Fru-6P => GDP-D-Rha4N (module M01006, complete in this genome)
(1) D-Fructose 6-phosphate <=> D-Mannose 6-phosphate. D-Mannose 6-phosphate <=> D-Fructose 6-phosphate (R00772, EC 5.3.1.8). Catalysed by mannose-6-phosphate isomerase: B2K_03210.
(2) D-Mannose 6-phosphate <=> D-Mannose 1-phosphate (R01818, EC 5.4.2.8). Catalysed by mannose-1-phosphate guanylyltransferase / phosphomannomutase: B2K_03380.
(3) D-Mannose 1-phosphate <=> GDP-mannose. GTP + D-Mannose 1-phosphate <=> Diphosphate + GDP-mannose (R00885, EC 2.7.7.13). Catalysed by mannose-1-phosphate guanylyltransferase: B2K_32085, B2K_18230; mannose-1-phosphate guanylyltransferase / phosphomannomutase: B2K_03380.
(4) GDP-mannose => GDP-4-dehydro-6-deoxy-D-mannose. GDP-mannose <=> GDP-4-dehydro-6-deoxy-D-mannose + H2O (R00888, EC 4.2.1.47). Catalysed by GDPmannose 4,6-dehydratase: B2K_32165.
(5) GDP-4-dehydro-6-deoxy-D-mannose => GDP-4-amino-4,6-dideoxy-alpha-D-mannose. GDP-4-amino-4,6-dideoxy-alpha-D-mannose + 2-Oxoglutarate <=> GDP-4-dehydro-6-deoxy-D-mannose + L-Glutamate (R10460, EC 2.6.1.102). Catalysed by perosamine synthetase: B2K_18255, B2K_22480.

## UDP-Gal biosynthesis, Gal => UDP-Gal (module M00554, complete in this genome)
(1) alpha-D-Galactose => alpha-D-Galactose 1-phosphate. ATP + alpha-D-Galactose <=> ADP + alpha-D-Galactose 1-phosphate (R01092, EC 2.7.1.6). Catalysed by galactokinase: B2K_36415.
(2) alpha-D-Galactose 1-phosphate <=> UDP-alpha-D-galactose. UDP-glucose + alpha-D-Galactose 1-phosphate <=> D-Glucose 1-phosphate + UDP-alpha-D-galactose (R00955, EC 2.7.7.12). Catalysed by UDPglucose--hexose-1-phosphate uridylyltransferase: B2K_36405.

## Further reactions
- N-Acetyl-alpha-D-galactosamine 1-phosphate <=> UDP-N-acetyl-D-galactosamine. UTP + N-Acetyl-alpha-D-galactosamine 1-phosphate <=> Diphosphate + UDP-N-acetyl-D-galactosamine (R10183, EC 2.7.7.83). Catalysed by UDP-N-acetylglucosamine/UDP-N-acetylgalactosamine diphosphorylase: B2K_33455.
- UDP-glucose => UDP-glucuronate. UDP-glucose + H2O + 2 NAD+ <=> UDP-glucuronate + 2 NADH + 2 H+ (R00286, EC 1.1.1.22). Catalysed by UDPglucose 6-dehydrogenase: B2K_04305, B2K_32090.
- UDP-glucose <=> UDP-alpha-D-galactose (R00291, EC 5.1.3.2). Catalysed by UDP-glucose 4-epimerase: B2K_36410, B2K_31875.
- D-Glucosamine 6-phosphate => D-Fructose 6-phosphate. D-Glucosamine 6-phosphate + H2O <=> D-Fructose 6-phosphate + Ammonia (R00765, EC 3.5.99.6). Catalysed by glucosamine-6-phosphate deaminase: B2K_07270.
- UDP-N-acetyl-alpha-D-glucosamine <=> UDP-N-acetyl-D-mannosamine (R00420, EC 5.1.3.14). Catalysed by UDP-N-acetylglucosamine 2-epimerase (non-hydrolysing): B2K_00200.
- Chitin => N-Acetyl-D-glucosamine. Chitin + H2O <=> N-Acetyl-D-glucosamine + Chitin (R01206, EC 3.2.1.14). Catalysed by chitinase: B2K_04515, B2K_38280, B2K_25210.
- N-Acetyl-D-glucosamine 6-phosphate => D-Glucosamine 6-phosphate. N-Acetyl-D-glucosamine 6-phosphate + H2O <=> D-Glucosamine 6-phosphate + Acetate (R02059, EC 3.5.1.25). Catalysed by N-acetylglucosamine-6-phosphate deacetylase: B2K_07265.
- N-Acetyl-D-glucosamine => N-Acetyl-D-glucosamine 6-phosphate. Protein N(pi)-phospho-L-histidine + N-Acetyl-D-glucosamine <=> Protein histidine + N-Acetyl-D-glucosamine 6-phosphate (R05199, EC 2.7.1.193). Catalysed by sugar PTS system EIIA component: B2K_31780; N-acetylglucosamine PTS system EIICBA or EIICB component: B2K_31775.
- Chitin => Chitobiose. Chitin + H2O <=> Chitobiose + Chitin (R02334, EC 3.2.1.14). Catalysed by chitinase: B2K_04515, B2K_38280, B2K_25210.
- Chitobiose => N-Acetyl-D-glucosamine. Chitobiose + H2O <=> 2 N-Acetyl-D-glucosamine (R00022, EC 3.2.1.52). Catalysed by beta-N-acetylhexosaminidase: B2K_01565, B2K_12155, B2K_31730; hexosaminidase: B2K_17770.
- N-Acetylmuramate => N-Acetylmuramic acid 6-phosphate. N-Acetylmuramate + Protein N(pi)-phospho-L-histidine <=> N-Acetylmuramic acid 6-phosphate + Protein histidine (R08559, EC 2.7.1.192). Catalysed by sugar PTS system EIIA component: B2K_31780.
- alpha-D-Glucose 6-phosphate <=> beta-D-Fructose 6-phosphate (R02740, EC 5.3.1.9). Catalysed by glucose-6-phosphate isomerase: pgi (B2K_03000).
- alpha-D-Glucose 6-phosphate <=> D-Fructose 6-phosphate (R13199, EC 5.3.1.9). Catalysed by glucose-6-phosphate isomerase: pgi.
- D-Glucose 1-phosphate <=> ADP-glucose. ATP + D-Glucose 1-phosphate <=> Diphosphate + ADP-glucose (R00948, EC 2.7.7.27). Catalysed by glucose-1-phosphate adenylyltransferase: glgC (B2K_15700), B2K_15705, glgC (B2K_34585).
- D-Glucose 1-phosphate <=> CDP-glucose. CTP + D-Glucose 1-phosphate <=> Diphosphate + CDP-glucose (R00956, EC 2.7.7.33). Catalysed by glucose-1-phosphate cytidylyltransferase: B2K_23220.
- UDP-glucose => UDP-6-sulfoquinovose. UDP-glucose + Sulfite <=> UDP-6-sulfoquinovose + H2O (R05775, EC 3.13.1.1). Catalysed by UDP-sulfoquinovose synthase: B2K_20870.
- 1,4-beta-D-Xylan => D-Xylose. D-Xylose + 1,4-beta-D-Xylan <=> 1,4-beta-D-Xylan + H2O (R01433, EC 3.2.1.37). Catalysed by xylan 1,4-beta-xylosidase: B2K_08645, B2K_10385, B2K_20100, B2K_29235, B2K_19060, B2K_37035; xylan 1,4-beta-xylosidase: B2K_12000.
- Arabinan => L-Arabinose. Arabinan + H2O <=> Arabinan + L-Arabinose (R01762, EC 3.2.1.55). Catalysed by alpha-L-arabinofuranosidase: B2K_24415, B2K_29565, B2K_30495; arabinoxylan arabinofuranohydrolase: B2K_19655.
- GDP-L-fucose <=> GDP-4-dehydro-6-deoxy-D-mannose. GDP-L-fucose + NADP+ <=> GDP-4-dehydro-6-deoxy-D-mannose + NADPH + H+ (R05692, EC 1.1.1.271). Catalysed by GDP-L-fucose synthase: B2K_32170.
- D-Fructose => D-Fructose 6-phosphate. ATP + D-Fructose <=> ADP + D-Fructose 6-phosphate (R00760, EC 2.7.1.4). Catalysed by fructokinase: B2K_09020.
- D-Glucose => alpha-D-Glucose 6-phosphate. Protein N(pi)-phospho-L-histidine + D-Glucose <=> Protein histidine + alpha-D-Glucose 6-phosphate (R02738, EC 2.7.1.199). Catalysed by sugar PTS system EIIA component: B2K_31780; glucose PTS system EIICBA or EIICB component: B2K_01170, B2K_27390.

## Other genes on the map
- B2K_18235: NAD-dependent epimerase [K15856; EC 1.1.1.281]
- B2K_31225: NAD-dependent epimerase [K15856; EC 1.1.1.281]
- B2K_23195: CDP-glucose 4,6-dehydratase [K01709; EC 4.2.1.45]

## Modules complete in this genome
- UDP-Glc biosynthesis, Glc => UDP-Glc (M00549)
- UDP-Gal biosynthesis, Gal => UDP-Gal (M00554)
- UDP-GlcNAc biosynthesis, prokaryotes, Fru-6P => UDP-GlcNAc (M00909)
- UDP-MurNAc biosynthesis, Fru-6P => UDP-MurNAc (M00995)
- GDP-D-Rha4N biosynthesis, Fru-6P => GDP-D-Rha4N (M01006)
- GDP-Man biosynthesis, Fru-6P => GDP-Man (M01000)
